fbc_iIA409_20Z (3) (DinaSarsam25/BIOL668-broken-and-fixed-codes_spring-25-): Exchange and demand reactions
Organism: an organism or community that the file does not name
20 reactions.

Boundary reactions, extracellular space, enters the system: methane.

Boundary reactions, extracellular space, both ways: oxygen; H2O; phosphate; sulfate; Fe2+; Ca+2; Mg2+; copper; nitrate.

Boundary reactions, extracellular space, closed by default: methanol; ethane.

Boundary reactions, periplasm, closed by default: ethanol.

Boundary reactions, cytosol, both ways: H+; adenosylcobinamide-GDP.

Boundary reactions, cytosol, leaves the system: lactate; acetate; CO2; coenzyme B12; formate.